Geraniol degradation in Limosilactobacillus reuteri
Subsystem of Lactobacillus reuteri strain 107k (Tjmoutinho/Lactobacillus), a genome-scale metabolic model of Limosilactobacillus reuteri. It holds 4 reactions and 2 genes.
The model file names no subsystems; reactions are grouped by the subsystem or pathway that their identifiers have in BiGG, VMH, KEGG or MetaCyc, so a group may be only a fragment of its pathway.

1. rxn07875, EC 1.2.1.-, 1.2.1.86
   H2O + NAD + Geranial <-> NADH + 2 H+ + Geranic acid  (cytosol)
   Genes: 1598_._330_._peg_._1523

2. rxn07876, EC 1.2.1.-
   H2O + NAD + (R)-(+)-Citronellal <-> NADH + 2 H+ + Citronellate  (cytosol)
   Genes: 1598_._330_._peg_._1523

3. rxn07885, EC 1.2.1.-
   H2O + NAD + (S)-(-)-Citronellal <-> NADH + 2 H+ + Citronellate  (cytosol)
   Genes: 1598_._330_._peg_._1523

4. 3-hydroxy-5-methylhex-4-enoyl-CoA:NAD+ oxidoreductase, EC 1.1.1.35
   NAD + 3-Hydroxy-5-methylhex-4-enoyl-CoA <-> NADH + H+ + 5-Methyl-3-oxo-4-hexenoyl-CoA  (cytosol)
   Genes: 1598_._330_._peg_._230